Path2Models BMID000000142024: Lysine degradation
Organism: Helicobacter pylori (strain P12)
4 reactions and 3 genes.
The model assigns no subsystems; reactions are grouped by the KEGG pathway of their KEGG reaction, so a group may be only a fragment of its pathway. Arrows are two-way because the pipeline did not curate directions.

reaction | equation | compartment | EC | gene rule | PMID
MNXR341_i: Acetyl-CoA:acetyl-CoA C-acetyltransferase | CoA + acetoacetyl-CoA(4-) <=> 2 acetyl-CoA(4-) | intracellular | 2.3.1.16, 2.3.1.9 | HPP12_0701 | -
MNXR4761_i: N6-(L-1,3-Dicarboxypropyl)-L-lysine:NAD+ oxidoreductase (L-lysine-forming) | H2O + L-saccharopine + NAD(+) <=> H(+) + NADH(2-) + 2-oxoglutarate + L-lysinium(1+) | intracellular | 1.5.1.7 | HPP12_1485 | -
MNXR4762_i: N6-(L-1,3-Dicarboxypropyl)-L-lysine:NADP+ oxidoreductase (L-lysine-forming) | H2O + L-saccharopine + NADP(+) <=> H(+) + 2-oxoglutarate + NADPH + L-lysinium(1+) | intracellular | 1.5.1.7, 1.5.1.8 | HPP12_1485 | -
MNXR32776_i: N6-(L-1,3-Dicarboxypropyl)-L-lysine:NAD+ oxidoreductase | H2O + L-saccharopine + NAD(+) <=> H(+) + NADH(2-) + allysine zwitterion + L-glutamate | intracellular | 1.5.1.9 | MetaCyc_GJ8D_1528_MONOMER | -